One subsystem of Rhizobium_leguminosarum_2A1_SEED_model (elenagasl/regolith-fertilization-models), a genome-scale metabolic model of Rhizobium leguminosarum: 3 reactions and 3 genes.
The model file names no subsystems; reactions are grouped by the subsystem or pathway that their identifiers have in BiGG, VMH, KEGG or MetaCyc, so a group may be only a fragment of its pathway.

1. ATP:acetate phosphotransferase, EC 2.7.2.1, 2.7.2.15
   ATP + Acetate <=> ADP + Acetylphosphate  (cytosol_0)
   Genes: fig|384.1066.peg.5800

2. acetyl phosphate sulfite S acetyltransferase acyl phosphate hydrolysing 2 oxoethyl forming, EC 2.3.3.15
   Phosphate + Sulfoacetaldehyde <=> Sulfite + Acetylphosphate  (cytosol_0)
   Genes: fig|384.1066.peg.4098

3. L-arginine:taurine amidinotransferase, EC 2.1.4.1
   L-Arginine + Taurine <=> Ornithine + Taurocyamine  (cytosol_0)
   Genes: fig|384.1066.peg.6083

Genes: fig|384.1066.peg.5800, fig|384.1066.peg.6083, fig|384.1066.peg.4098

Subsystem: Taurine and hypotaurine metabolism